One subsystem of I49 (AGStecher/OMM12-Resource), a genome-scale metabolic model of Limosilactobacillus reuteri: 3 reactions and 1 gene.

- H+ + NADH + Maleylacetate -> NAD + 3-Oxoadipate in the cytosol. 3-oxoadipate:NAD+ oxidoreductase (EC 1.3.1.32), encoded by QQR15551_1.
- H+ + NADPH + Maleylacetate -> NADP + 3-Oxoadipate in the cytosol. 3-oxoadipate:NADP+ oxidoreductase (EC 1.3.1.32), encoded by QQR15551_1.
- H+ + NADH + 5-Methylmaleylacetate -> NAD + 2-Methyl-3-oxoadipate in the cytosol. maleylacetate reductase (EC 1.3.1.32), encoded by QQR15551_1.

Subsystem: gamma-hexachlorocyclohexane degradation